A KEGG organism pathway
Organism: Pseudomonas sp. J380
Genes are placed on KEGG's reference pathway by orthology. The organism may not use every step.
Only part of this genome's gene assignments is listed here.

## Reactions
  L-Threonine => 2-Oxobutanoate. L-Threonine <=> 2-Oxobutanoate + Ammonia (R00996, EC 4.3.1.19). Catalysed by threonine dehydratase: ilvA (FXO12_19795).

Name of this pathway: Valine, leucine and isoleucine biosynthesis - Pseudomonas sp. J380
KEGG pathway pssj00290
Class: Metabolism > Amino acid metabolism

## Modules complete in this genome
  Isoleucine biosynthesis, threonine => 2-oxobutanoate => isoleucine (M00570)
